A KEGG organism pathway
Organism: Citrobacter sp. CFNIH10 (Prokaryotes > Bacteria > Enterobacteria > Citrobacter) (part 1 of 10)
The steps and any description are KEGG's general ones. This genome's genes are matched to them by orthology.

Reaction sequence 1:
1) Acetyl-[acyl-carrier protein] + Malonyl-[acyl-carrier protein] <=> Acetoacetyl-[acp]. Acetyl-[acyl-carrier protein] + Malonyl-[acyl-carrier protein] <=> Acetoacetyl-[acp] + CO2 + Acyl-carrier protein (R04355, EC 2.3.1.179, 2.3.1.41). Catalysed by 3-oxoacyl-[acyl-carrier-protein] synthase I: C2U53_08140, C2U53_27600; 3-oxoacyl-[acyl-carrier-protein] synthase II: C2U53_08155, C2U53_12335, C2U53_20500.
2) Acetoacetyl-[acp] <=> (3R)-3-Hydroxybutanoyl-[acyl-carrier protein]. (3R)-3-Hydroxybutanoyl-[acyl-carrier protein] + NADP+ <=> Acetoacetyl-[acp] + NADPH + H+ (R04533, EC 1.1.1.100). Catalysed by 3-oxoacyl-[acyl-carrier protein] reductase: C2U53_12350, C2U53_14200, C2U53_20490.
3) (3R)-3-Hydroxybutanoyl-[acyl-carrier protein] <=> But-2-enoyl-[acyl-carrier protein]. (3R)-3-Hydroxybutanoyl-[acyl-carrier protein] <=> But-2-enoyl-[acyl-carrier protein] + H2O (R04428, EC 4.2.1.59). Catalysed by 3-hydroxyacyl-[acyl-carrier protein] dehydratase / trans-2-decenoyl-[acyl-carrier protein] isomerase: C2U53_19445; 3-hydroxyacyl-[acyl-carrier-protein] dehydratase: fabZ (C2U53_03985).
4) But-2-enoyl-[acyl-carrier protein] <=> Butyryl-[acp]. Butyryl-[acp] + NAD+ <=> But-2-enoyl-[acyl-carrier protein] + NADH + H+ (R04429, EC 1.3.1.9). Catalysed by enoyl-[acyl-carrier protein] reductase I: C2U53_23030; enoyl-[acyl-carrier protein] reductase / trans-2-enoyl-CoA reductase (NAD+): C2U53_10055. Alternatively: Butyryl-[acp] + NADP+ <=> But-2-enoyl-[acyl-carrier protein] + NADPH + H+ (R04430, EC 1.3.1.10). Catalysed by enoyl-[acyl-carrier protein] reductase I: C2U53_23030.
5) Butyryl-[acp] + Malonyl-[acyl-carrier protein] <=> 3-Oxohexanoyl-[acp]. Butyryl-[acp] + Malonyl-[acyl-carrier protein] <=> 3-Oxohexanoyl-[acp] + CO2 + Acyl-carrier protein (R04952, EC 2.3.1.179, 2.3.1.41). Catalysed by 3-oxoacyl-[acyl-carrier-protein] synthase I: C2U53_08140, C2U53_27600; 3-oxoacyl-[acyl-carrier-protein] synthase II: C2U53_08155, C2U53_12335, C2U53_20500.
6) 3-Oxohexanoyl-[acp] <=> (3R)-3-Hydroxyhexanoyl-[acyl-carrier protein]. (3R)-3-Hydroxyhexanoyl-[acyl-carrier protein] + NADP+ <=> 3-Oxohexanoyl-[acp] + NADPH + H+ (R04953, EC 1.1.1.100). Catalysed by 3-oxoacyl-[acyl-carrier protein] reductase: C2U53_12350, C2U53_14200, C2U53_20490.
7) (3R)-3-Hydroxyhexanoyl-[acyl-carrier protein] <=> trans-Hex-2-enoyl-[acp]. (3R)-3-Hydroxyhexanoyl-[acyl-carrier protein] <=> trans-Hex-2-enoyl-[acp] + H2O (R04954, EC 4.2.1.59). Catalysed by 3-hydroxyacyl-[acyl-carrier protein] dehydratase / trans-2-decenoyl-[acyl-carrier protein] isomerase: C2U53_19445; 3-hydroxyacyl-[acyl-carrier-protein] dehydratase: fabZ.
8) trans-Hex-2-enoyl-[acp] <=> Hexanoyl-[acp]. Hexanoyl-[acp] + NAD+ <=> trans-Hex-2-enoyl-[acp] + NADH + H+ (R04955, EC 1.3.1.9). Catalysed by enoyl-[acyl-carrier protein] reductase I: C2U53_23030; enoyl-[acyl-carrier protein] reductase / trans-2-enoyl-CoA reductase (NAD+): C2U53_10055. Alternatively: Hexanoyl-[acp] + NADP+ <=> trans-Hex-2-enoyl-[acp] + NADPH + H+ (R04956, EC 1.3.1.10). Catalysed by enoyl-[acyl-carrier protein] reductase I: C2U53_23030.
9) Hexanoyl-[acp] + Malonyl-[acyl-carrier protein] <=> 3-Oxooctanoyl-[acp]. Hexanoyl-[acp] + Malonyl-[acyl-carrier protein] <=> 3-Oxooctanoyl-[acp] + CO2 + Acyl-carrier protein (R04957, EC 2.3.1.179, 2.3.1.41). Catalysed by 3-oxoacyl-[acyl-carrier-protein] synthase I: C2U53_08140, C2U53_27600; 3-oxoacyl-[acyl-carrier-protein] synthase II: C2U53_08155, C2U53_12335, C2U53_20500.
10) 3-Oxooctanoyl-[acp] <=> (3R)-3-Hydroxyoctanoyl-[acyl-carrier protein]. (3R)-3-Hydroxyoctanoyl-[acyl-carrier protein] + NADP+ <=> 3-Oxooctanoyl-[acp] + NADPH + H+ (R04536, EC 1.1.1.100). Catalysed by 3-oxoacyl-[acyl-carrier protein] reductase: C2U53_12350, C2U53_14200, C2U53_20490.
11) (3R)-3-Hydroxyoctanoyl-[acyl-carrier protein] <=> trans-Oct-2-enoyl-[acp]. (3R)-3-Hydroxyoctanoyl-[acyl-carrier protein] <=> trans-Oct-2-enoyl-[acp] + H2O (R04537, EC 4.2.1.59). Catalysed by 3-hydroxyacyl-[acyl-carrier protein] dehydratase / trans-2-decenoyl-[acyl-carrier protein] isomerase: C2U53_19445; 3-hydroxyacyl-[acyl-carrier-protein] dehydratase: fabZ.
12) trans-Oct-2-enoyl-[acp] <=> Octanoyl-[acp]. Octanoyl-[acp] + NAD+ <=> trans-Oct-2-enoyl-[acp] + NADH + H+ (R04958, EC 1.3.1.9). Catalysed by enoyl-[acyl-carrier protein] reductase I: C2U53_23030; enoyl-[acyl-carrier protein] reductase / trans-2-enoyl-CoA reductase (NAD+): C2U53_10055. Alternatively: Octanoyl-[acp] + NADP+ <=> trans-Oct-2-enoyl-[acp] + NADPH + H+ (R04959, EC 1.3.1.10). Catalysed by enoyl-[acyl-carrier protein] reductase I: C2U53_23030.
13) Octanoyl-[acp] + Malonyl-[acyl-carrier protein] <=> 3-Oxodecanoyl-[acp]. Octanoyl-[acp] + Malonyl-[acyl-carrier protein] <=> 3-Oxodecanoyl-[acp] + CO2 + Acyl-carrier protein (R04960, EC 2.3.1.179, 2.3.1.41). Catalysed by 3-oxoacyl-[acyl-carrier-protein] synthase I: C2U53_08140, C2U53_27600; 3-oxoacyl-[acyl-carrier-protein] synthase II: C2U53_08155, C2U53_12335, C2U53_20500.
14) 3-Oxodecanoyl-[acp] <=> (3R)-3-Hydroxydecanoyl-[acyl-carrier protein]. (3R)-3-Hydroxydecanoyl-[acyl-carrier protein] + NADP+ <=> 3-Oxodecanoyl-[acp] + NADPH (R04534, EC 1.1.1.100). Catalysed by 3-oxoacyl-[acyl-carrier protein] reductase: C2U53_12350, C2U53_14200, C2U53_20490.
15) (3R)-3-Hydroxydecanoyl-[acyl-carrier protein] <=> trans-Dec-2-enoyl-[acp]. (3R)-3-Hydroxydecanoyl-[acyl-carrier protein] <=> trans-Dec-2-enoyl-[acp] + H2O (R04535, EC 4.2.1.59). Catalysed by 3-hydroxyacyl-[acyl-carrier protein] dehydratase / trans-2-decenoyl-[acyl-carrier protein] isomerase: C2U53_19445; 3-hydroxyacyl-[acyl-carrier-protein] dehydratase: fabZ.
16) trans-Dec-2-enoyl-[acp] <=> Decanoyl-[acp]. Decanoyl-[acp] + NAD+ <=> trans-Dec-2-enoyl-[acp] + NADH + H+ (R04961, EC 1.3.1.9). Catalysed by enoyl-[acyl-carrier protein] reductase I: C2U53_23030; enoyl-[acyl-carrier protein] reductase / trans-2-enoyl-CoA reductase (NAD+): C2U53_10055. Alternatively: Decanoyl-[acp] + NADP+ <=> trans-Dec-2-enoyl-[acp] + NADPH + H+ (R04962, EC 1.3.1.10). Catalysed by enoyl-[acyl-carrier protein] reductase I: C2U53_23030.
17) Decanoyl-[acp] + Malonyl-[acyl-carrier protein] <=> 3-Oxododecanoyl-[acp]. Decanoyl-[acp] + Malonyl-[acyl-carrier protein] <=> 3-Oxododecanoyl-[acp] + CO2 + Acyl-carrier protein (R04963, EC 2.3.1.179, 2.3.1.41). Catalysed by 3-oxoacyl-[acyl-carrier-protein] synthase I: C2U53_08140, C2U53_27600; 3-oxoacyl-[acyl-carrier-protein] synthase II: C2U53_08155, C2U53_12335, C2U53_20500.
18) 3-Oxododecanoyl-[acp] <=> (3R)-3-Hydroxydodecanoyl-[acyl-carrier protein]. (3R)-3-Hydroxydodecanoyl-[acyl-carrier protein] + NADP+ <=> 3-Oxododecanoyl-[acp] + NADPH + H+ (R04964, EC 1.1.1.100). Catalysed by 3-oxoacyl-[acyl-carrier protein] reductase: C2U53_12350, C2U53_14200, C2U53_20490.
19) (3R)-3-Hydroxydodecanoyl-[acyl-carrier protein] <=> trans-Dodec-2-enoyl-[acp]. (3R)-3-Hydroxydodecanoyl-[acyl-carrier protein] <=> trans-Dodec-2-enoyl-[acp] + H2O (R04965, EC 4.2.1.59). Catalysed by 3-hydroxyacyl-[acyl-carrier protein] dehydratase / trans-2-decenoyl-[acyl-carrier protein] isomerase: C2U53_19445; 3-hydroxyacyl-[acyl-carrier-protein] dehydratase: fabZ.
20) trans-Dodec-2-enoyl-[acp] <=> Dodecanoyl-[acyl-carrier protein]. Dodecanoyl-[acyl-carrier protein] + NAD+ <=> trans-Dodec-2-enoyl-[acp] + NADH + H+ (R04724, EC 1.3.1.9). Catalysed by enoyl-[acyl-carrier protein] reductase I: C2U53_23030; enoyl-[acyl-carrier protein] reductase / trans-2-enoyl-CoA reductase (NAD+): C2U53_10055. Alternatively: Dodecanoyl-[acyl-carrier protein] + NADP+ <=> trans-Dodec-2-enoyl-[acp] + NADPH + H+ (R04725, EC 1.3.1.10). Catalysed by enoyl-[acyl-carrier protein] reductase I: C2U53_23030.
21) Dodecanoyl-[acyl-carrier protein] + Malonyl-[acyl-carrier protein] <=> 3-Oxotetradecanoyl-[acp]. Dodecanoyl-[acyl-carrier protein] + Malonyl-[acyl-carrier protein] <=> 3-Oxotetradecanoyl-[acp] + CO2 + Acyl-carrier protein (R04726, EC 2.3.1.179, 2.3.1.41). Catalysed by 3-oxoacyl-[acyl-carrier-protein] synthase I: C2U53_08140, C2U53_27600; 3-oxoacyl-[acyl-carrier-protein] synthase II: C2U53_08155, C2U53_12335, C2U53_20500.
22) 3-Oxotetradecanoyl-[acp] <=> (3R)-3-Hydroxytetradecanoyl-[acyl-carrier protein]. (3R)-3-Hydroxytetradecanoyl-[acyl-carrier protein] + NADP+ <=> 3-Oxotetradecanoyl-[acp] + NADPH + H+ (R04566, EC 1.1.1.100). Catalysed by 3-oxoacyl-[acyl-carrier protein] reductase: C2U53_12350, C2U53_14200, C2U53_20490.
23) (3R)-3-Hydroxytetradecanoyl-[acyl-carrier protein] <=> trans-Tetradec-2-enoyl-[acp]. (3R)-3-Hydroxytetradecanoyl-[acyl-carrier protein] <=> trans-Tetradec-2-enoyl-[acp] + H2O (R04568, EC 4.2.1.59). Catalysed by 3-hydroxyacyl-[acyl-carrier protein] dehydratase / trans-2-decenoyl-[acyl-carrier protein] isomerase: C2U53_19445; 3-hydroxyacyl-[acyl-carrier-protein] dehydratase: fabZ.
24) trans-Tetradec-2-enoyl-[acp] <=> Tetradecanoyl-[acp]. Tetradecanoyl-[acp] + NAD+ <=> trans-Tetradec-2-enoyl-[acp] + NADH + H+ (R04966, EC 1.3.1.9). Catalysed by enoyl-[acyl-carrier protein] reductase I: C2U53_23030; enoyl-[acyl-carrier protein] reductase / trans-2-enoyl-CoA reductase (NAD+): C2U53_10055. Alternatively: Tetradecanoyl-[acp] + NADP+ <=> trans-Tetradec-2-enoyl-[acp] + NADPH + H+ (R04967, EC 1.3.1.10). Catalysed by enoyl-[acyl-carrier protein] reductase I: C2U53_23030.
25) Tetradecanoyl-[acp] + Malonyl-[acyl-carrier protein] <=> 3-Oxohexadecanoyl-[acp]. Tetradecanoyl-[acp] + Malonyl-[acyl-carrier protein] <=> 3-Oxohexadecanoyl-[acp] + CO2 + Acyl-carrier protein (R04968, EC 2.3.1.179, 2.3.1.41). Catalysed by 3-oxoacyl-[acyl-carrier-protein] synthase I: C2U53_08140, C2U53_27600; 3-oxoacyl-[acyl-carrier-protein] synthase II: C2U53_08155, C2U53_12335, C2U53_20500.
26) 3-Oxohexadecanoyl-[acp] <=> (3R)-3-Hydroxypalmitoyl-[acyl-carrier protein]. (3R)-3-Hydroxypalmitoyl-[acyl-carrier protein] + NADP+ <=> 3-Oxohexadecanoyl-[acp] + NADPH + H+ (R04543, EC 1.1.1.100). Catalysed by 3-oxoacyl-[acyl-carrier protein] reductase: C2U53_12350, C2U53_14200, C2U53_20490.
27) (3R)-3-Hydroxypalmitoyl-[acyl-carrier protein] <=> trans-Hexadec-2-enoyl-[acp]. (3R)-3-Hydroxypalmitoyl-[acyl-carrier protein] <=> trans-Hexadec-2-enoyl-[acp] + H2O (R04544, EC 4.2.1.59). Catalysed by 3-hydroxyacyl-[acyl-carrier protein] dehydratase / trans-2-decenoyl-[acyl-carrier protein] isomerase: C2U53_19445; 3-hydroxyacyl-[acyl-carrier-protein] dehydratase: fabZ.
28) trans-Hexadec-2-enoyl-[acp] <=> Hexadecanoyl-[acp]. Hexadecanoyl-[acp] + NAD+ <=> trans-Hexadec-2-enoyl-[acp] + NADH + H+ (R04969, EC 1.3.1.9). Catalysed by enoyl-[acyl-carrier protein] reductase I: C2U53_23030; enoyl-[acyl-carrier protein] reductase / trans-2-enoyl-CoA reductase (NAD+): C2U53_10055. Alternatively: Hexadecanoyl-[acp] + NADP+ <=> trans-Hexadec-2-enoyl-[acp] + NADPH + H+ (R04970, EC 1.3.1.10). Catalysed by enoyl-[acyl-carrier protein] reductase I: C2U53_23030.

Reaction sequence 2 (genes listed for only part of it):
1) Palmitoyl-CoA <=> trans-Hexadec-2-enoyl-CoA. Palmitoyl-CoA + FAD <=> trans-Hexadec-2-enoyl-CoA + FADH2 (R01279, EC 1.3.99.-). Catalysed by acyl-CoA dehydrogenase: fadE (C2U53_03780).
2) trans-Hexadec-2-enoyl-CoA <=> (S)-3-Hydroxyhexadecanoyl-CoA. (S)-3-Hydroxyhexadecanoyl-CoA <=> trans-Hexadec-2-enoyl-CoA + H2O (R04738, EC 4.2.1.17). Catalysed by 3-hydroxyacyl-CoA dehydrogenase / enoyl-CoA hydratase / 3-hydroxybutyryl-CoA epimerase: fadJ (C2U53_27745); 3-hydroxyacyl-CoA dehydrogenase / enoyl-CoA hydratase / 3-hydroxybutyryl-CoA epimerase / enoyl-CoA isomerase: fadB (C2U53_10410).
3) (S)-3-Hydroxyhexadecanoyl-CoA <=> 3-Oxopalmitoyl-CoA. (S)-3-Hydroxyhexadecanoyl-CoA + NAD+ <=> 3-Oxopalmitoyl-CoA + NADH + H+ (R04737, EC 1.1.1.35). Catalysed by 3-hydroxyacyl-CoA dehydrogenase / enoyl-CoA hydratase / 3-hydroxybutyryl-CoA epimerase: fadJ; 3-hydroxyacyl-CoA dehydrogenase / enoyl-CoA hydratase / 3-hydroxybutyryl-CoA epimerase / enoyl-CoA isomerase: fadB.
4) 3-Oxopalmitoyl-CoA <=> Tetradecanoyl-CoA + Acetyl-CoA. Tetradecanoyl-CoA + Acetyl-CoA <=> CoA + 3-Oxopalmitoyl-CoA (R03991, EC 2.3.1.16). Catalysed by acetyl-CoA acyltransferase: fadA (C2U53_10405), fadI (C2U53_27750).
5) Tetradecanoyl-CoA <=> trans-Tetradec-2-enoyl-CoA. Tetradecanoyl-CoA + FAD <=> trans-Tetradec-2-enoyl-CoA + FADH2 (R03990, EC 1.3.99.-). Catalysed by acyl-CoA dehydrogenase: fadE.
6) trans-Tetradec-2-enoyl-CoA <=> (S)-3-Hydroxytetradecanoyl-CoA. (S)-3-Hydroxytetradecanoyl-CoA <=> trans-Tetradec-2-enoyl-CoA + H2O (R04740, EC 4.2.1.17). Catalysed by 3-hydroxyacyl-CoA dehydrogenase / enoyl-CoA hydratase / 3-hydroxybutyryl-CoA epimerase: fadJ; 3-hydroxyacyl-CoA dehydrogenase / enoyl-CoA hydratase / 3-hydroxybutyryl-CoA epimerase / enoyl-CoA isomerase: fadB.
7) (S)-3-Hydroxytetradecanoyl-CoA <=> 3-Oxotetradecanoyl-CoA. (S)-3-Hydroxytetradecanoyl-CoA + NAD+ <=> 3-Oxotetradecanoyl-CoA + NADH (R04739, EC 1.1.1.35). Catalysed by 3-hydroxyacyl-CoA dehydrogenase / enoyl-CoA hydratase / 3-hydroxybutyryl-CoA epimerase: fadJ; 3-hydroxyacyl-CoA dehydrogenase / enoyl-CoA hydratase / 3-hydroxybutyryl-CoA epimerase / enoyl-CoA isomerase: fadB.
8) 3-Oxotetradecanoyl-CoA <=> Lauroyl-CoA + Acetyl-CoA. Lauroyl-CoA + Acetyl-CoA <=> CoA + 3-Oxotetradecanoyl-CoA (R03858, EC 2.3.1.16). Catalysed by acetyl-CoA acyltransferase: fadA, fadI.
9) Lauroyl-CoA <=> 2-trans-Dodecenoyl-CoA. Lauroyl-CoA + FAD <=> 2-trans-Dodecenoyl-CoA + FADH2 (R03857, EC 1.3.99.-). Catalysed by acyl-CoA dehydrogenase: fadE.
10) 2-trans-Dodecenoyl-CoA <=> (S)-3-Hydroxydodecanoyl-CoA. (S)-3-Hydroxydodecanoyl-CoA <=> 2-trans-Dodecenoyl-CoA + H2O (R04170, EC 4.2.1.17). Catalysed by 3-hydroxyacyl-CoA dehydrogenase / enoyl-CoA hydratase / 3-hydroxybutyryl-CoA epimerase: fadJ; 3-hydroxyacyl-CoA dehydrogenase / enoyl-CoA hydratase / 3-hydroxybutyryl-CoA epimerase / enoyl-CoA isomerase: fadB.
11) (S)-3-Hydroxydodecanoyl-CoA <=> 3-Oxododecanoyl-CoA. (S)-3-Hydroxydodecanoyl-CoA + NAD+ <=> 3-Oxododecanoyl-CoA + NADH + H+ (R04741, EC 1.1.1.35). Catalysed by 3-hydroxyacyl-CoA dehydrogenase / enoyl-CoA hydratase / 3-hydroxybutyryl-CoA epimerase: fadJ; 3-hydroxyacyl-CoA dehydrogenase / enoyl-CoA hydratase / 3-hydroxybutyryl-CoA epimerase / enoyl-CoA isomerase: fadB.
12) 3-Oxododecanoyl-CoA <=> Decanoyl-CoA + Acetyl-CoA. Decanoyl-CoA + Acetyl-CoA <=> CoA + 3-Oxododecanoyl-CoA (R04742, EC 2.3.1.16). Catalysed by acetyl-CoA acyltransferase: fadA, fadI.
13) Decanoyl-CoA <=> trans-Dec-2-enoyl-CoA. Decanoyl-CoA + FAD <=> trans-Dec-2-enoyl-CoA + FADH2 (R04754, EC 1.3.99.-). Catalysed by acyl-CoA dehydrogenase: fadE.
14) trans-Dec-2-enoyl-CoA <=> (S)-Hydroxydecanoyl-CoA. (S)-Hydroxydecanoyl-CoA <=> trans-Dec-2-enoyl-CoA + H2O (R04744, EC 4.2.1.17). Catalysed by 3-hydroxyacyl-CoA dehydrogenase / enoyl-CoA hydratase / 3-hydroxybutyryl-CoA epimerase: fadJ; 3-hydroxyacyl-CoA dehydrogenase / enoyl-CoA hydratase / 3-hydroxybutyryl-CoA epimerase / enoyl-CoA isomerase: fadB.
15) (S)-Hydroxydecanoyl-CoA <=> 3-Oxodecanoyl-CoA. Reaction R04743. No gene is listed for this step.
16) 3-Oxodecanoyl-CoA <=> Octanoyl-CoA + Acetyl-CoA. Octanoyl-CoA + Acetyl-CoA <=> CoA + 3-Oxodecanoyl-CoA (R03778, EC 2.3.1.16). Catalysed by acetyl-CoA acyltransferase: fadA, fadI.
17) Octanoyl-CoA <=> trans-Oct-2-enoyl-CoA. Octanoyl-CoA + FAD <=> trans-Oct-2-enoyl-CoA + FADH2 (R03777, EC 1.3.99.-). Catalysed by acyl-CoA dehydrogenase: fadE.
18) trans-Oct-2-enoyl-CoA <=> (S)-3-Hydroxyoctanoyl-CoA. (S)-3-Hydroxyoctanoyl-CoA <=> trans-Oct-2-enoyl-CoA + H2O (R04746, EC 4.2.1.17). Catalysed by 3-hydroxyacyl-CoA dehydrogenase / enoyl-CoA hydratase / 3-hydroxybutyryl-CoA epimerase: fadJ; 3-hydroxyacyl-CoA dehydrogenase / enoyl-CoA hydratase / 3-hydroxybutyryl-CoA epimerase / enoyl-CoA isomerase: fadB.
19) (S)-3-Hydroxyoctanoyl-CoA <=> 3-Oxooctanoyl-CoA. (S)-3-Hydroxyoctanoyl-CoA + NAD+ <=> 3-Oxooctanoyl-CoA + NADH + H+ (R04745, EC 1.1.1.35). Catalysed by 3-hydroxyacyl-CoA dehydrogenase / enoyl-CoA hydratase / 3-hydroxybutyryl-CoA epimerase: fadJ; 3-hydroxyacyl-CoA dehydrogenase / enoyl-CoA hydratase / 3-hydroxybutyryl-CoA epimerase / enoyl-CoA isomerase: fadB.
20) 3-Oxooctanoyl-CoA <=> Hexanoyl-CoA + Acetyl-CoA. Hexanoyl-CoA + Acetyl-CoA <=> CoA + 3-Oxooctanoyl-CoA (R04747, EC 2.3.1.16). Catalysed by acetyl-CoA acyltransferase: fadA, fadI.
21) Hexanoyl-CoA <=> trans-Hex-2-enoyl-CoA. Hexanoyl-CoA + FAD <=> trans-Hex-2-enoyl-CoA + FADH2 (R04751, EC 1.3.99.-). Catalysed by acyl-CoA dehydrogenase: fadE.
22) trans-Hex-2-enoyl-CoA <=> (S)-Hydroxyhexanoyl-CoA. (S)-Hydroxyhexanoyl-CoA <=> trans-Hex-2-enoyl-CoA + H2O (R04749, EC 4.2.1.17). Catalysed by 3-hydroxyacyl-CoA dehydrogenase / enoyl-CoA hydratase / 3-hydroxybutyryl-CoA epimerase: fadJ; 3-hydroxyacyl-CoA dehydrogenase / enoyl-CoA hydratase / 3-hydroxybutyryl-CoA epimerase / enoyl-CoA isomerase: fadB.
23) (S)-Hydroxyhexanoyl-CoA <=> 3-Oxohexanoyl-CoA. (S)-Hydroxyhexanoyl-CoA + NAD+ <=> 3-Oxohexanoyl-CoA + NADH + H+ (R04748, EC 1.1.1.35). Catalysed by 3-hydroxyacyl-CoA dehydrogenase / enoyl-CoA hydratase / 3-hydroxybutyryl-CoA epimerase: fadJ; 3-hydroxyacyl-CoA dehydrogenase / enoyl-CoA hydratase / 3-hydroxybutyryl-CoA epimerase / enoyl-CoA isomerase: fadB.
24) 3-Oxohexanoyl-CoA <=> Butanoyl-CoA + Acetyl-CoA. Acetyl-CoA + Butanoyl-CoA <=> CoA + 3-Oxohexanoyl-CoA (R01177, EC 2.3.1.16, 2.3.1.9). Catalysed by acetyl-CoA C-acetyltransferase: C2U53_07805, C2U53_14520, C2U53_27120; acetyl-CoA acyltransferase: fadA, fadI.
25) Butanoyl-CoA <=> Crotonoyl-CoA. Butanoyl-CoA + FAD <=> FADH2 + Crotonoyl-CoA (R01175, EC 1.3.99.-). Catalysed by acyl-CoA dehydrogenase: fadE.
26) Crotonoyl-CoA <=> (S)-3-Hydroxybutanoyl-CoA. (S)-3-Hydroxybutanoyl-CoA <=> Crotonoyl-CoA + H2O (R03026, EC 4.2.1.17). Catalysed by 3-hydroxyacyl-CoA dehydrogenase / enoyl-CoA hydratase / 3-hydroxybutyryl-CoA epimerase: fadJ; 3-hydroxyacyl-CoA dehydrogenase / enoyl-CoA hydratase / 3-hydroxybutyryl-CoA epimerase / enoyl-CoA isomerase: fadB.
27) (S)-3-Hydroxybutanoyl-CoA <=> Acetoacetyl-CoA. (S)-3-Hydroxybutanoyl-CoA + NAD+ <=> Acetoacetyl-CoA + NADH + H+ (R01975, EC 1.1.1.35). Catalysed by 3-hydroxyacyl-CoA dehydrogenase / enoyl-CoA hydratase / 3-hydroxybutyryl-CoA epimerase: fadJ; 3-hydroxyacyl-CoA dehydrogenase / enoyl-CoA hydratase / 3-hydroxybutyryl-CoA epimerase / enoyl-CoA isomerase: fadB.
28) Acetoacetyl-CoA <=> Acetyl-CoA. 2 Acetyl-CoA <=> CoA + Acetoacetyl-CoA (R00238, EC 2.3.1.16, 2.3.1.9). Catalysed by acetyl-CoA C-acetyltransferase: C2U53_07805, C2U53_14520, C2U53_27120; acetyl-CoA acyltransferase: fadA, fadI.

Reaction sequence 3 (genes listed for only part of it):
1) GTP <=> Formamidopyrimidine nucleoside triphosphate. GTP + H2O <=> Formamidopyrimidine nucleoside triphosphate (R00428, EC 3.5.4.16). Catalysed by GTP cyclohydrolase IA: C2U53_26740.
2) Formamidopyrimidine nucleoside triphosphate <=> 2,5-Diaminopyrimidine nucleoside triphosphate. Formamidopyrimidine nucleoside triphosphate + H2O <=> 2,5-Diaminopyrimidine nucleoside triphosphate + Formate (R05046, EC 3.5.4.16). Catalysed by GTP cyclohydrolase IA: C2U53_26740.
3) 2,5-Diaminopyrimidine nucleoside triphosphate <=> 2,5-Diamino-6-(5'-triphosphoryl-3',4'-trihydroxy-2'-oxopentyl)-amino-4-oxopyrimidine (R05048, EC 3.5.4.16). Catalysed by GTP cyclohydrolase IA: C2U53_26740.
4) 2,5-Diamino-6-(5'-triphosphoryl-3',4'-trihydroxy-2'-oxopentyl)-amino-4-oxopyrimidine <=> 7,8-Dihydroneopterin 3'-triphosphate. 7,8-Dihydroneopterin 3'-triphosphate + H2O <=> 2,5-Diamino-6-(5'-triphosphoryl-3',4'-trihydroxy-2'-oxopentyl)-amino-4-oxopyrimidine (R04639, EC 3.5.4.16). Catalysed by GTP cyclohydrolase IA: C2U53_26740.
5) 7,8-Dihydroneopterin 3'-triphosphate <=> Dihydroneopterin phosphate. 7,8-Dihydroneopterin 3'-triphosphate + H2O <=> Dihydroneopterin phosphate + Diphosphate (R04638, EC 3.6.1.67). Catalysed by dihydroneopterin triphosphate diphosphatase: C2U53_24400.
6) Dihydroneopterin phosphate <=> 7,8-Dihydroneopterin. Reaction R04621. No gene is listed for this step.
* Alternative to steps 5-6: 7,8-Dihydroneopterin 3'-triphosphate <=> 7,8-Dihydroneopterin. 7,8-Dihydroneopterin 3'-triphosphate + 3 H2O <=> 7,8-Dihydroneopterin + 3 Orthophosphate (R04620, EC 3.1.3.1). Catalysed by alkaline phosphatase: C2U53_15455.
7) 7,8-Dihydroneopterin <=> 6-(Hydroxymethyl)-7,8-dihydropterin. 7,8-Dihydroneopterin <=> Glycolaldehyde + 6-(Hydroxymethyl)-7,8-dihydropterin (R03504, EC 4.1.2.25). Catalysed by 7,8-dihydroneopterin aldolase/epimerase/oxygenase: folB (C2U53_05785).
8) 6-(Hydroxymethyl)-7,8-dihydropterin <=> 6-Hydroxymethyl-7,8-dihydropterin diphosphate. ATP + 6-(Hydroxymethyl)-7,8-dihydropterin <=> AMP + 6-Hydroxymethyl-7,8-dihydropterin diphosphate (R03503, EC 2.7.6.3). Catalysed by 2-amino-4-hydroxy-6-hydroxymethyldihydropteridine diphosphokinase: C2U53_04170.
9) From the product of step 7: 6-(Hydroxymethyl)-7,8-dihydropterin <=> Dihydropteroate. 6-(Hydroxymethyl)-7,8-dihydropterin + 4-Aminobenzoate <=> Dihydropteroate + H2O (R03066, EC 2.5.1.15). Catalysed by dihydropteroate synthase: C2U53_06575; dihydropteroate synthase type 2: C2U53_02830.
10) From the product of step 8: 6-Hydroxymethyl-7,8-dihydropterin diphosphate <=> Dihydropteroate. 6-Hydroxymethyl-7,8-dihydropterin diphosphate + 4-Aminobenzoate <=> Diphosphate + Dihydropteroate (R03067, EC 2.5.1.15). Catalysed by dihydropteroate synthase: C2U53_06575; dihydropteroate synthase type 2: C2U53_02830.
11) Dihydropteroate <=> Dihydrofolate. ATP + Dihydropteroate + L-Glutamate <=> ADP + Orthophosphate + Dihydrofolate (R02237, EC 6.3.2.12, 6.3.2.17). Catalysed by dihydrofolate synthase / folylpolyglutamate synthase: C2U53_27540.
12) Dihydrofolate <=> Tetrahydrofolate. Tetrahydrofolate + NAD+ <=> Dihydrofolate + NADH + H+ (R00936, EC 1.5.1.3). Catalysed by dihydrofolate reductase: C2U53_04630; dihydromonapterin reductase / dihydrofolate reductase: C2U53_21765; dihydrofolate reductase (trimethoprim resistance protein): dfrA (C2U53_02605). Alternatively: Tetrahydrofolate + NADP+ <=> Dihydrofolate + NADPH + H+ (R00939, EC 1.5.1.3). Catalysed by dihydrofolate reductase: C2U53_04630; dihydromonapterin reductase / dihydrofolate reductase: C2U53_21765; dihydrofolate reductase (trimethoprim resistance protein): dfrA.

Reaction sequence 4:
1) Acetyl-CoA + Oxaloacetate <=> Citrate. Citrate + CoA <=> Acetyl-CoA + H2O + Oxaloacetate (R00351, EC 2.3.3.1, 2.3.3.5). Catalysed by citrate synthase: gltA (C2U53_17090); 2-methylcitrate synthase: C2U53_15240.
2) Citrate <=> Isocitrate. Citrate <=> cis-Aconitate + H2O (R01325, EC 4.2.1.3). Catalysed by aconitate hydratase: acnA (C2U53_23100); aconitate hydratase 2 / 2-methylisocitrate dehydratase: acnB (C2U53_04280). Then: Isocitrate <=> cis-Aconitate + H2O (R01900, EC 4.2.1.3). Catalysed by aconitate hydratase: acnA; aconitate hydratase 2 / 2-methylisocitrate dehydratase: acnB. Alternatively: Citrate <=> Isocitrate (R01324, EC 4.2.1.3). Catalysed by aconitate hydratase: acnA; aconitate hydratase 2 / 2-methylisocitrate dehydratase: acnB.
3) Isocitrate <=> 2-Oxoglutarate. Isocitrate + NADP+ <=> Oxalosuccinate + NADPH + H+ (R01899, EC 1.1.1.42). Catalysed by isocitrate dehydrogenase: C2U53_20725. Then: Oxalosuccinate <=> 2-Oxoglutarate + CO2 (R00268, EC 1.1.1.42). Catalysed by isocitrate dehydrogenase: C2U53_20725. Alternatively: Isocitrate + NADP+ <=> 2-Oxoglutarate + CO2 + NADPH + H+ (R00267, EC 1.1.1.42). Catalysed by isocitrate dehydrogenase: C2U53_20725.
4) 2-Oxoglutarate + Enzyme N6-(lipoyl)lysine => [Dihydrolipoyllysine-residue succinyltransferase] S-succinyldihydrolipoyllysine. 2-Oxoglutarate + Thiamin diphosphate <=> 3-Carboxy-1-hydroxypropyl-ThPP + CO2 (R00621, EC 1.2.4.2). Catalysed by 2-oxoglutarate dehydrogenase E1 component: C2U53_17125. Then: 3-Carboxy-1-hydroxypropyl-ThPP + Enzyme N6-(lipoyl)lysine <=> [Dihydrolipoyllysine-residue succinyltransferase] S-succinyldihydrolipoyllysine + Thiamin diphosphate (R03316, EC 1.2.4.2). Catalysed by 2-oxoglutarate dehydrogenase E1 component: C2U53_17125. Alternatively: 2-Oxoglutarate + Enzyme N6-(lipoyl)lysine <=> [Dihydrolipoyllysine-residue succinyltransferase] S-succinyldihydrolipoyllysine + CO2 (R01700, EC 1.2.4.2). Catalysed by 2-oxoglutarate dehydrogenase E1 component: C2U53_17125.
5) [Dihydrolipoyllysine-residue succinyltransferase] S-succinyldihydrolipoyllysine => Succinyl-CoA + Enzyme N6-(dihydrolipoyl)lysine. Succinyl-CoA + Enzyme N6-(dihydrolipoyl)lysine <=> CoA + [Dihydrolipoyllysine-residue succinyltransferase] S-succinyldihydrolipoyllysine (R02570, EC 2.3.1.61). Catalysed by 2-oxoglutarate dehydrogenase E2 component (dihydrolipoamide succinyltransferase): C2U53_17130.
6) Enzyme N6-(dihydrolipoyl)lysine <=> Enzyme N6-(lipoyl)lysine. Enzyme N6-(dihydrolipoyl)lysine + NAD+ <=> Enzyme N6-(lipoyl)lysine + NADH + H+ (R07618, EC 1.8.1.4). Catalysed by dihydrolipoyl dehydrogenase: lpdA (C2U53_04300).
7) Succinyl-CoA <=> Succinate. ATP + Succinate + CoA <=> ADP + Orthophosphate + Succinyl-CoA (R00405, EC 6.2.1.5). Catalysed by succinyl-CoA synthetase alpha subunit: C2U53_17145; succinyl-CoA synthetase beta subunit: C2U53_17140.
8) Succinate <=> Fumarate. Quinone + Succinate <=> Hydroquinone + Fumarate (R02164, EC 1.3.5.1). Catalysed by succinate dehydrogenase flavoprotein subunit: C2U53_17115; succinate dehydrogenase iron-sulfur subunit: sdhB (C2U53_17120); succinate dehydrogenase cytochrome b subunit: sdhC (C2U53_17105); succinate dehydrogenase membrane anchor subunit: sdhD (C2U53_17110); succinate dehydrogenase flavoprotein subunit: C2U53_12575; succinate dehydrogenase iron-sulfur subunit: C2U53_12570; succinate dehydrogenase subunit C: C2U53_12565; succinate dehydrogenase subunit D: C2U53_12560.
9) Fumarate <=> (S)-Malate. (S)-Malate <=> Fumarate + H2O (R01082, EC 4.2.1.2). Catalysed by fumarate hydratase D: C2U53_21405; fumarate hydratase, class I: C2U53_12200, C2U53_17210, C2U53_21735; fumarate hydratase, class II: fumC (C2U53_21740); fumarate hydratase E: C2U53_05030.
10) (S)-Malate <=> Oxaloacetate. (S)-Malate + NAD+ <=> Oxaloacetate + NADH + H+ (R00342, EC 1.1.1.37). Catalysed by malate dehydrogenase: C2U53_06850. Alternatively: (S)-Malate + Quinone <=> Oxaloacetate + Hydroquinone (R00361, EC 1.1.5.4). Catalysed by malate dehydrogenase (quinone): mqo (C2U53_27040).

Reaction sequence 5:
1) 5-Phospho-alpha-D-ribose 1-diphosphate + L-Glutamine <=> 5-Phosphoribosylamine. 5-Phosphoribosylamine + Diphosphate + L-Glutamate <=> L-Glutamine + 5-Phospho-alpha-D-ribose 1-diphosphate + H2O (R01072, EC 2.4.2.14). Catalysed by amidophosphoribosyltransferase: C2U53_27525.
2) 5-Phosphoribosylamine <=> 5'-Phosphoribosylglycinamide. ATP + 5-Phosphoribosylamine + Glycine <=> ADP + Orthophosphate + 5'-Phosphoribosylglycinamide (R04144, EC 6.3.4.13). Catalysed by phosphoribosylamine---glycine ligase: C2U53_11395.
3) 5'-Phosphoribosylglycinamide <=> 5'-Phosphoribosyl-N-formylglycinamide. 10-Formyltetrahydrofolate + 5'-Phosphoribosylglycinamide <=> Tetrahydrofolate + 5'-Phosphoribosyl-N-formylglycinamide (R04325, EC 2.1.2.2). Catalysed by phosphoribosylglycinamide formyltransferase 1: C2U53_28810. Alternatively: Formate + ATP + 5'-Phosphoribosylglycinamide <=> ADP + Orthophosphate + 5'-Phosphoribosyl-N-formylglycinamide (R06974, EC 6.3.1.21). Catalysed by phosphoribosylglycinamide formyltransferase 2: C2U53_24325.
4) 5'-Phosphoribosyl-N-formylglycinamide <=> 2-(Formamido)-N1-(5'-phosphoribosyl)acetamidine. ATP + 5'-Phosphoribosyl-N-formylglycinamide + L-Glutamine + H2O <=> ADP + Orthophosphate + 2-(Formamido)-N1-(5'-phosphoribosyl)acetamidine + L-Glutamate (R04463, EC 6.3.5.3). Catalysed by phosphoribosylformylglycinamidine synthase: C2U53_29115.
5) 2-(Formamido)-N1-(5'-phosphoribosyl)acetamidine <=> Aminoimidazole ribotide. ATP + 2-(Formamido)-N1-(5'-phosphoribosyl)acetamidine <=> ADP + Orthophosphate + Aminoimidazole ribotide (R04208, EC 6.3.3.1). Catalysed by phosphoribosylformylglycinamidine cyclo-ligase: C2U53_28805.
6) Aminoimidazole ribotide <=> 5-Carboxyamino-1-(5-phospho-D-ribosyl)imidazole. ATP + Aminoimidazole ribotide + HCO3- <=> ADP + Orthophosphate + 5-Carboxyamino-1-(5-phospho-D-ribosyl)imidazole (R07404, EC 6.3.4.18). Catalysed by 5-(carboxyamino)imidazole ribonucleotide synthase: C2U53_16170.
7) 5-Carboxyamino-1-(5-phospho-D-ribosyl)imidazole <=> 1-(5-Phospho-D-ribosyl)-5-amino-4-imidazolecarboxylate (R07405, EC 5.4.99.18). Catalysed by 5-(carboxyamino)imidazole ribonucleotide mutase: purE (C2U53_16175).
8) 1-(5-Phospho-D-ribosyl)-5-amino-4-imidazolecarboxylate <=> 1-(5'-Phosphoribosyl)-5-amino-4-(N-succinocarboxamide)-imidazole. ATP + 1-(5-Phospho-D-ribosyl)-5-amino-4-imidazolecarboxylate + L-Aspartate <=> ADP + Orthophosphate + 1-(5'-Phosphoribosyl)-5-amino-4-(N-succinocarboxamide)-imidazole (R04591, EC 6.3.2.6). Catalysed by phosphoribosylaminoimidazole-succinocarboxamide synthase: C2U53_28720.

Name of this pathway: Metabolic pathways - Citrobacter sp. CFNIH10
KEGG pathway cir01100
Class: Pathway map
